bsubtilis (hollowjellyfish0405/GEM-Analysis-gapseq-AlphaGEM-Zebrafish): S-(6-hydroxy-4-methylhexan-4-yl)-L-cysteinylglycine degradation
Organism: an organism or community that the file does not name
7 reactions and 4 genes.

1. L-Cysteine hydrogen-sulfide-lyase (deaminating; pyruvate-forming) (rxn00566_c0), EC 4.4.1.1, 4.2.1.15
   H2O + L-Cysteine -> H+ + Pyruvate + NH3 + H2S  (cytosol)
   Genes: sp_O05394_O05394 or sp_O31631_O31631 or sp_O31632_O31632 or sp_Q08432_Q08432

2. L-Cystine L-Cysteine-lyase (deaminating) (rxn01735_c0), EC 4.4.1.1, 4.2.1.15
   H2O + L-Cystine <-> Pyruvate + NH3 + Thiocysteine  (cytosol)
   Genes: sp_O05394_O05394 or sp_O31631_O31631 or sp_O31632_O31632 or sp_Q08432_Q08432

3. Cystathionine L-homocysteine-lyase (deaminating) (rxn00950_c0), EC 4.4.1.13, 4.4.1.6, 4.4.1.8
   H2O + Cystathionine -> Pyruvate + NH3 + Homocysteine  (cytosol)
   Genes: sp_O05394_O05394 or sp_O31631_O31631 or sp_O31632_O31632 or sp_Q08432_Q08432

4. Selenocystathionine L-homocysteine-lyase (deaminating) (rxn03379_c0), EC 4.4.1.13, 4.4.1.6, 4.4.1.8
   H2O + Selenocystathionine -> Pyruvate + NH3 + Selenohomocysteine  (cytosol)
   Genes: sp_O05394_O05394 or sp_O31631_O31631 or sp_O31632_O31632 or sp_Q08432_Q08432

5. S-Alkyl-L-cysteine alkylthiol-lyase (deaminating) (rxn06282_c0), EC 4.4.1.13, 4.4.1.6, 4.4.1.8
   H2O + H+ + S-Alkyl-L-cysteine -> Pyruvate + NH3 + Alkyl thiol  (cytosol)
   Genes: sp_O05394_O05394 or sp_O31631_O31631 or sp_O31632_O31632 or sp_Q08432_Q08432

6. RS-CH2-CH(NH3+)COO- thiol-lyase (deaminating) (rxn06404_c0), EC 4.4.1.13, 4.4.1.6, 4.4.1.8
   H2O + H+ + S-Aryl-L-cysteine -> Pyruvate + NH3 + RSH  (cytosol)
   Genes: sp_O05394_O05394 or sp_O31631_O31631 or sp_O31632_O31632 or sp_Q08432_Q08432

7. L-cystathionine L-homocysteine-lyase (deaminating; pyruvate-forming) (rxn15166_c0), EC 4.4.1.13, 4.4.1.6, 4.4.1.8
   H2O + (2R)-2-azaniumyl-4-{[(2R)-2-azaniumyl-2-carboxylatoethyl]sulfanyl}butanoate -> Pyruvate + NH3 + Homocysteine  (cytosol)
   Genes: sp_O05394_O05394 or sp_O31631_O31631 or sp_O31632_O31632 or sp_Q08432_Q08432